Glycolysis / Gluconeogenesis in an organism or community that the file does not name
Subsystem of P1_G9 (Mvgnu/glyclact), a genome-scale metabolic model of an organism or community that the file does not name. It holds 22 reactions and 44 genes.
The model file names no subsystems; reactions are grouped by the subsystem or pathway that their identifiers have in BiGG, VMH, KEGG or MetaCyc, so a group may be only a fragment of its pathway.

1. Enolase (ENO), EC 4.2.1.11
   D-Glycerate 2-phosphate ⇌ H2O + Phosphoenolpyruvate  (cytosol)
   Genes: IAELPNJJ_03940

2. Pyruvate kinase (PYK), EC 2.7.1.40
   ADP + H+ + Phosphoenolpyruvate → ATP + Pyruvate  (cytosol)
   Genes: IAELPNJJ_00046 or IAELPNJJ_00307 or IAELPNJJ_00373

3. Pyruvate dehydrogenase (PDH), EC 1.2.1.51, 1.2.4.1, 1.8.1.4, 2.3.1.12
   Coenzyme A + Nicotinamide adenine dinucleotide + Pyruvate → Acetyl-CoA + CO2 + Nicotinamide adenine dinucleotide - reduced  (cytosol)
   Genes: (IAELPNJJ_03406 and IAELPNJJ_03408) or (IAELPNJJ_03406 and IAELPNJJ_03407 and IAELPNJJ_03408)

4. Phosphoenolpyruvate synthase (PPS), EC 2.7.9.2
   ATP + H2O + Pyruvate → AMP + 2 H+ + Phosphoenolpyruvate + Phosphate  (cytosol)
   Genes: IAELPNJJ_00078

5. Glucose-1-phosphatase (G1PP), EC 3.1.3.10
   D-Glucose 1-phosphate + H2O → D-Glucose + Phosphate  (cytosol)
   Genes: IAELPNJJ_01412 or IAELPNJJ_01860 or IAELPNJJ_04166

6. Hexokinase (D-glucose:ATP) (HEX1), EC 2.7.1.1, 2.7.1.2
   ATP + D-Glucose → ADP + D-Glucose 6-phosphate + H+  (cytosol)
   Genes: IAELPNJJ_00848 or IAELPNJJ_01789 or IAELPNJJ_02389 or IAELPNJJ_03691

7. G6PI2_2
   D-Glucose 6-phosphate ⇌ Alpha-D-glucose 6 phosphate  (cytosol)

8. Glucose-6-phosphate phosphatase (G6PP), EC 3.1.3.58, 3.1.3.9
   D-Glucose 6-phosphate + H2O → D-Glucose + Phosphate  (cytosol)
   Genes: IAELPNJJ_00662 or IAELPNJJ_01860 or IAELPNJJ_04599

9. Glucose-6-phosphate isomerase (PGI), EC 5.3.1.9
   D-Glucose 6-phosphate ⇌ D-Fructose 6-phosphate  (cytosol)
   Genes: IAELPNJJ_03504 or IAELPNJJ_04310

10. Fructose 6-phosphate aldolase (F6PA), EC 4.1.2
   D-Fructose 6-phosphate ⇌ Dihydroxyacetone + Glyceraldehyde 3-phosphate  (cytosol)
   Genes: IAELPNJJ_00659 or IAELPNJJ_04083

11. Fructose-bisphosphate aldolase (FBA), EC 4.1.2.13
   D-Fructose 1,6-bisphosphate ⇌ Dihydroxyacetone phosphate + Glyceraldehyde 3-phosphate  (cytosol)
   Genes: IAELPNJJ_00231 or IAELPNJJ_01494 or IAELPNJJ_01495 or IAELPNJJ_02046 or IAELPNJJ_03840 or IAELPNJJ_04246

12. Triose-phosphate isomerase (TPI), EC 5.3.1.1
   Dihydroxyacetone phosphate ⇌ Glyceraldehyde 3-phosphate  (cytosol)
   Genes: IAELPNJJ_04111

13. Glyceraldehyde-3-phosphate dehydrogenase (GAPD), EC 1.2.1.12, 1.2.1.59
   Glyceraldehyde 3-phosphate + Nicotinamide adenine dinucleotide + Phosphate ⇌ 3-Phospho-D-glyceroyl phosphate + H+ + Nicotinamide adenine dinucleotide - reduced  (cytosol)
   Genes: IAELPNJJ_00008 or IAELPNJJ_00239

14. Glyceraldehyde-3-phosphate dehydrogenase (NAD(P)+) (phosphorylating) (GAPDi_nadp), EC 1.2.1.13, 1.2.1.59
   3-Phospho-D-glyceroyl phosphate + H+ + Nicotinamide adenine dinucleotide phosphate - reduced → Glyceraldehyde 3-phosphate + Nicotinamide adenine dinucleotide phosphate + Phosphate  (cytosol)
   Genes: IAELPNJJ_00008

15. Phosphoglycerate kinase (PGK), EC 2.7.2.3
   3-Phospho-D-glycerate + ATP ⇌ 3-Phospho-D-glyceroyl phosphate + ADP  (cytosol)
   Genes: IAELPNJJ_03841

16. Phosphofructokinase (PFK), EC 2.7.1.11
   ATP + D-Fructose 6-phosphate → ADP + D-Fructose 1,6-bisphosphate + H+  (cytosol)
   Genes: IAELPNJJ_00186 or IAELPNJJ_04115

17. Fructose-bisphosphatase (FBP), EC 3.1.3.11
   D-Fructose 1,6-bisphosphate + H2O → D-Fructose 6-phosphate + Phosphate  (cytosol)
   Genes: IAELPNJJ_01412 or IAELPNJJ_03216 or IAELPNJJ_03845 or IAELPNJJ_04107

18. Glucose-1-phosphatase (G1PPpp), EC 3.1.3.10
   D-Glucose 1-phosphate + H2O → D-Glucose + Phosphate  (periplasm)
   Genes: IAELPNJJ_00453 or IAELPNJJ_01154

19. Glucose-1-phosphate adenylyltransferase (GLGC), EC 2.7.7.27
   ATP + D-Glucose 1-phosphate + H+ → ADPglucose + Diphosphate  (cytosol)
   Genes: IAELPNJJ_01705

20. Phosphoglycerate mutase (PGM), EC 5.4.2.1, 5.4.2.11, 5.4.2.12
   D-Glycerate 2-phosphate ⇌ 3-Phospho-D-glycerate  (cytosol)
   Genes: IAELPNJJ_00752 or IAELPNJJ_01539 or IAELPNJJ_03535

21. 1,4-alpha-glucan branching enzyme (glycogen -> bglycogen) (GLBRAN2), EC 2.4.1.18
   Glycogen C6H10O5 → Branching glycogen  (cytosol)
   Genes: IAELPNJJ_01703

22. Glycogen debranching enzyme (bglycogen -> glycogen) (GLDBRAN2), EC 2.4.1.18
   Branching glycogen → Glycogen C6H10O5  (cytosol)
   Genes: IAELPNJJ_01704

Genes: IAELPNJJ_03940, IAELPNJJ_00659, IAELPNJJ_04083, IAELPNJJ_00231, IAELPNJJ_01494, IAELPNJJ_01495, IAELPNJJ_02046, IAELPNJJ_03840, IAELPNJJ_04246, IAELPNJJ_01412, IAELPNJJ_03216, IAELPNJJ_03845, IAELPNJJ_04107, IAELPNJJ_01860, IAELPNJJ_04166, IAELPNJJ_00453, IAELPNJJ_01154, IAELPNJJ_00662, IAELPNJJ_04599, IAELPNJJ_00008, IAELPNJJ_00239, IAELPNJJ_01703, IAELPNJJ_01704, IAELPNJJ_01705, IAELPNJJ_00848, IAELPNJJ_01789, IAELPNJJ_02389, IAELPNJJ_03691, IAELPNJJ_03406, IAELPNJJ_03408, IAELPNJJ_03407, IAELPNJJ_00186, IAELPNJJ_04115, IAELPNJJ_03504, IAELPNJJ_04310, IAELPNJJ_03841, IAELPNJJ_00752, IAELPNJJ_01539, IAELPNJJ_03535, IAELPNJJ_00078, IAELPNJJ_00046, IAELPNJJ_00307, IAELPNJJ_00373, IAELPNJJ_04111